A KEGG organism pathway
Organism: Serratia sp. Tan611 (Prokaryotes > Bacteria > Enterobacteria > Serratia)
Projected from a reference pathway through KEGG orthologs, so not all of it need apply to this organism.
Only part of this genome's gene assignments is listed here.

## Genes
  dnaK (TAN611_0709): molecular chaperone DnaK [K04043]
  groL (TAN611_0375): chaperonin GroEL [K04077; EC 5.6.1.7]
  htpG (TAN611_1130): molecular chaperone HtpG [K04079]
  chaC (TAN611_1857): glutathione-specific gamma-glutamylcyclotransferase [K07232; EC 4.3.2.7]

This pathway is Integrated stress response (ISR) signaling pathway - Serratia sp. Tan611.
KEGG pathway sert04156
Class: Cellular Processes > Cell growth and death
